A KEGG organism pathway
Organism: Dactylosporangium vinaceum NRRL B-16297 (Prokaryotes > Bacteria > Actinomycetota > Dactylosporangium) (part 3 of 3)
Derived from the reference map by orthology, which does not show that the pathway is active here.

Further reactions:
  Phosphatidyl-N-dimethylethanolamine <=> Phosphatidylcholine. S-Adenosyl-L-methionine + Phosphatidyl-N-dimethylethanolamine <=> S-Adenosyl-L-homocysteine + Phosphatidylcholine (R01320, EC 2.1.1.71). Catalysed by phosphatidylethanolamine/phosphatidyl-N-methylethanolamine N-methyltransferase: Dvina_16855.
  ADP <=> ATP. ATP + NDP <=> ADP + Nucleoside triphosphate (R00331, EC 2.7.4.6). Catalysed by nucleoside-diphosphate kinase: Dvina_50015.
  L-Ornithine <=> L-Glutamate 5-semialdehyde. L-Ornithine + 2-Oxoglutarate <=> L-Glutamate 5-semialdehyde + L-Glutamate (R00667, EC 2.6.1.13). Catalysed by ornithine--oxo-acid transaminase: rocD (Dvina_45585).
  L-Glutamate 5-semialdehyde <=> L-Glutamyl 5-phosphate. L-Glutamate 5-semialdehyde + Orthophosphate + NADP+ <=> L-Glutamyl 5-phosphate + NADPH + H+ (R03313, EC 1.2.1.41). Catalysed by glutamate-5-semialdehyde dehydrogenase: Dvina_12290, Dvina_40705.
  N-Acetyl-L-glutamate 5-semialdehyde <=> N-Acetyl-L-glutamate 5-phosphate. N-Acetyl-L-glutamate 5-semialdehyde + Orthophosphate + NADP+ <=> N-Acetyl-L-glutamate 5-phosphate + NADPH + H+ (R03443, EC 1.2.1.38). Catalysed by N-acetyl-gamma-glutamyl-phosphate reductase: Dvina_41870.
  L-Ornithine <=> Putrescine. L-Ornithine <=> Putrescine + CO2 (R00670, EC 4.1.1.17). Catalysed by ornithine decarboxylase: Dvina_23755, Dvina_27360, Dvina_40460.
  sn-Glycerol 3-phosphate <=> Glycerone phosphate. sn-Glycerol 3-phosphate + NAD+ <=> Glycerone phosphate + NADH + H+ (R00842, EC 1.1.1.94). Catalysed by glycerol-3-phosphate dehydrogenase (NAD(P)+): Dvina_08125.
  sn-Glycerol 3-phosphate <=> Glycerone phosphate. sn-Glycerol 3-phosphate + NADP+ <=> Glycerone phosphate + NADPH + H+ (R00844, EC 1.1.1.94). Catalysed by glycerol-3-phosphate dehydrogenase (NAD(P)+): Dvina_08125.
  sn-Glycerol 3-phosphate <=> Glycerone phosphate. sn-Glycerol 3-phosphate + FAD <=> Glycerone phosphate + FADH2 (R00848, EC 1.1.5.3). Catalysed by glycerol-3-phosphate dehydrogenase: Dvina_02775, Dvina_24845, Dvina_51870.
  D-Ribulose 5-phosphate <=> D-Xylulose 5-phosphate (R01529, EC 5.1.3.1). Catalysed by ribulose-phosphate 3-epimerase: rpe (Dvina_42005).
  2-Polyprenyl-6-methoxy-1,4-benzoquinone <=> 2-Polyprenyl-3-methyl-6-methoxy-1,4-benzoquinone. 2-Polyprenyl-6-methoxy-1,4-benzoquinone + S-Adenosyl-L-methionine <=> 2-Polyprenyl-3-methyl-6-methoxy-1,4-benzoquinone + S-Adenosyl-L-homocysteine (R08774). Catalysed by demethylmenaquinone methyltransferase / 2-methoxy-6-polyprenyl-1,4-benzoquinol methylase: Dvina_00875.
  D-Fructose 6-phosphate <=> D-Fructose 1,6-bisphosphate. ATP + D-Fructose 6-phosphate <=> ADP + D-Fructose 1,6-bisphosphate (R00756, EC 2.7.1.11). Catalysed by 6-phosphofructokinase 1: Dvina_15280; ATP-dependent phosphofructokinase / diphosphate-dependent phosphofructokinase: Dvina_44550.
  D-Fructose 1,6-bisphosphate <=> Glycerone phosphate + D-Glyceraldehyde 3-phosphate (R01068, EC 4.1.2.13). Catalysed by fructose-bisphosphate aldolase, class II: Dvina_10435, fbaA (Dvina_53430); fructose-bisphosphate aldolase, class I: Dvina_32270.
  D-Glyceraldehyde 3-phosphate <=> Glycerone phosphate (R01015, EC 5.3.1.1). Catalysed by triosephosphate isomerase (TIM): Dvina_10095.
  D-Glyceraldehyde 3-phosphate <=> 3-Phospho-D-glyceroyl phosphate. D-Glyceraldehyde 3-phosphate + Orthophosphate + NAD+ <=> 3-Phospho-D-glyceroyl phosphate + NADH + H+ (R01061, EC 1.2.1.12). Catalysed by glyceraldehyde 3-phosphate dehydrogenase (phosphorylating): gap (Dvina_10085), gap (Dvina_23545), gap (Dvina_28650).
  D-Glyceraldehyde 3-phosphate + D-Fructose 6-phosphate <=> D-Erythrose 4-phosphate + D-Xylulose 5-phosphate. D-Fructose 6-phosphate + D-Glyceraldehyde 3-phosphate <=> D-Erythrose 4-phosphate + D-Xylulose 5-phosphate (R01067, EC 2.2.1.1). Catalysed by transketolase: Dvina_10140, Dvina_38220, Dvina_38225.
  D-Glyceraldehyde 3-phosphate + Sedoheptulose 7-phosphate <=> D-Xylulose 5-phosphate + D-Ribose 5-phosphate. Sedoheptulose 7-phosphate + D-Glyceraldehyde 3-phosphate <=> D-Ribose 5-phosphate + D-Xylulose 5-phosphate (R01641, EC 2.2.1.1). Catalysed by transketolase: Dvina_10140, Dvina_38220, Dvina_38225.
  D-Ribose 5-phosphate <=> 5-Phospho-alpha-D-ribose 1-diphosphate. ATP + D-Ribose 5-phosphate <=> AMP + 5-Phospho-alpha-D-ribose 1-diphosphate (R01049, EC 2.7.6.1). Catalysed by ribose-phosphate pyrophosphokinase: Dvina_04565, Dvina_27970.
  D-Ribose 5-phosphate <=> D-Ribulose 5-phosphate (R01056, EC 5.3.1.6). Catalysed by ribose 5-phosphate isomerase B: Dvina_13640, Dvina_47910.
  D-Glyceraldehyde 3-phosphate + Sedoheptulose 7-phosphate <=> D-Erythrose 4-phosphate + D-Fructose 6-phosphate. Sedoheptulose 7-phosphate + D-Glyceraldehyde 3-phosphate <=> D-Erythrose 4-phosphate + D-Fructose 6-phosphate (R08575, EC 2.2.1.2). Catalysed by transaldolase: tal (Dvina_10135).
  D-Fructose 6-phosphate <=> D-Fructose 1,6-bisphosphate. D-Fructose 1,6-bisphosphate + H2O <=> D-Fructose 6-phosphate + Orthophosphate (R00762, EC 3.1.3.11). Catalysed by fructose-1,6-bisphosphatase II: glpX (Dvina_04980).
  D-Fructose 6-phosphate <=> D-Fructose 1,6-bisphosphate. Diphosphate + D-Fructose 6-phosphate <=> Orthophosphate + D-Fructose 1,6-bisphosphate (R00764, EC 2.7.1.90). Catalysed by ATP-dependent phosphofructokinase / diphosphate-dependent phosphofructokinase: Dvina_44550.
  D-Mannose 1-phosphate <=> NDP-D-mannose (R11429). Catalysed by NDP-mannose synthase: Dvina_17975.
  NDP-2-amino-4-oxo-2,6-dideoxy-D-galactose <=> NDP-2-amino-2,6-dideoxy-D-galactose (R11433). Catalysed by NDP-hexose 4-ketoreductase: Dvina_17980.
  L-2-Aminoadipate <=> 2-Oxoadipate. L-2-Aminoadipate + 2-Oxoglutarate <=> 2-Oxoadipate + L-Glutamate (R01939, EC 2.6.1.39). Catalysed by 2-aminoadipate transaminase: Dvina_53335.
  2-Oxoadipate <=> Glutaryl-CoA. 2-Oxoadipate + CoA + NAD+ <=> Glutaryl-CoA + CO2 + NADH + H+ (R01933, EC 1.2.1.-). Catalysed by dihydrolipoyl dehydrogenase: lpdA; 2-oxoglutarate dehydrogenase E2 component (dihydrolipoamide succinyltransferase): Dvina_06045.
  Glutaryl-CoA <=> Crotonoyl-CoA. Glutaryl-CoA + Electron-transferring flavoprotein <=> Crotonoyl-CoA + Reduced electron-transferring flavoprotein + CO2 (R02488, EC 1.3.8.6). Catalysed by glutaryl-CoA dehydrogenase: Dvina_50575.
  Deacetylcephalosporin C <=> Cephalosporin C. Cephalosporin C + H2O <=> Deacetylcephalosporin C + Acetate (R03062, EC 3.1.1.41). Catalysed by cephalosporin-C deacetylase: Dvina_25095, Dvina_35415.
  Cephalosporin C <=> (7R)-7-(5-Carboxy-5-oxopentanoyl)aminocephalosporinate. Cephalosporin C + H2O + Oxygen <=> (7R)-7-(5-Carboxy-5-oxopentanoyl)aminocephalosporinate + Ammonia + Hydrogen peroxide (R07400, EC 1.4.3.3). Catalysed by D-amino-acid oxidase: Dvina_05660, Dvina_06075, Dvina_08015.
  Indole <=> L-Tryptophan. L-Serine + Indole <=> L-Tryptophan + H2O (R00674, EC 4.2.1.20). Catalysed by tryptophan synthase alpha chain: Dvina_43880, trpA; tryptophan synthase beta chain: trpB; tryptophan synthase beta chain: Dvina_29640.
  L-Arginine <=> Urea + L-Ornithine. L-Arginine + H2O <=> L-Ornithine + Urea (R00551, EC 3.5.3.1). Catalysed by arginase: Dvina_00100, Dvina_19185, Dvina_39775.
  Urea-1-carboxylate <=> CO2. Urea-1-carboxylate + H2O <=> 2 CO2 + 2 Ammonia (R00005, EC 3.5.1.54). Catalysed by allophanate hydrolase: atzF (Dvina_26350).
  L-Arginine <=> L-Citrulline. L-Arginine + H2O <=> L-Citrulline + Ammonia (R00552, EC 3.5.3.6). Catalysed by arginine deiminase: Dvina_53195.
  L-Arginine <=> Agmatine. L-Arginine <=> Agmatine + CO2 (R00566, EC 4.1.1.19). Catalysed by arginine decarboxylase: Dvina_25920.
  Agmatine <=> Putrescine. Agmatine + H2O <=> Putrescine + Urea (R01157, EC 3.5.3.11). Catalysed by agmatinase: speB (Dvina_48635).
  Propanoyl-CoA <=> (S)-Methylmalonyl-CoA. ATP + Propanoyl-CoA + HCO3- <=> ADP + Orthophosphate + (S)-Methylmalonyl-CoA (R01859, EC 6.4.1.3). Catalysed by acetyl-CoA/propionyl-CoA/long-chain acyl-CoA carboxylase, biotin carboxylase, biotin carboxyl carrier protein: Dvina_04870; propionyl-CoA/long-chain acyl-CoA carboxylase carboxyl transferase subunit: Dvina_04910.
  Prephenate <=> 3-(4-Hydroxyphenyl)pyruvate. Prephenate + NAD+ <=> 3-(4-Hydroxyphenyl)pyruvate + CO2 + NADH + H+ (R01728, EC 1.3.1.12). Catalysed by prephenate dehydrogenase: Dvina_50815.
  Isocitrate <=> Oxalosuccinate. Isocitrate + NADP+ <=> Oxalosuccinate + NADPH + H+ (R01899, EC 1.1.1.42). Catalysed by isocitrate dehydrogenase: Dvina_49305.
  Oxalosuccinate <=> 2-Oxoglutarate. Oxalosuccinate <=> 2-Oxoglutarate + CO2 (R00268, EC 1.1.1.42). Catalysed by isocitrate dehydrogenase: Dvina_49305.
  (S)-Malate <=> Fumarate. (S)-Malate <=> Fumarate + H2O (R01082, EC 4.2.1.2). Catalysed by fumarate hydratase, class I: Dvina_01390; fumarate hydratase, class II: Dvina_01620.
  D-Glucose 1-phosphate <=> alpha-D-Glucose 6-phosphate (R00959, EC 5.4.2.2). Catalysed by phosphoglucomutase: Dvina_27155.
  alpha-D-Glucose 6-phosphate <=> beta-D-Glucose 6-phosphate (R02739, EC 5.3.1.9). Catalysed by glucose-6-phosphate isomerase: Dvina_10130, pgi (Dvina_34660); glucose/mannose-6-phosphate isomerase: Dvina_48600.
  beta-D-Glucose 6-phosphate <=> D-Glucono-1,5-lactone 6-phosphate. beta-D-Glucose 6-phosphate + NADP+ <=> D-Glucono-1,5-lactone 6-phosphate + NADPH + H+ (R02736, EC 1.1.1.363, 1.1.1.49). Catalysed by glucose-6-phosphate 1-dehydrogenase: Dvina_10125, zwf (Dvina_14790).
  D-Glucono-1,5-lactone 6-phosphate <=> 6-Phospho-D-gluconate. D-Glucono-1,5-lactone 6-phosphate + H2O <=> 6-Phospho-D-gluconate (R02035, EC 3.1.1.31). Catalysed by 6-phosphogluconolactonase: pgl (Dvina_10115).
  6-Phospho-D-gluconate <=> D-Ribulose 5-phosphate. 6-Phospho-D-gluconate + NADP+ <=> D-Ribulose 5-phosphate + CO2 + NADPH + H+ (R01528, EC 1.1.1.44). Catalysed by 6-phosphogluconate dehydrogenase: gnd (Dvina_00015), gndA (Dvina_39745).
  6-Phospho-D-gluconate <=> D-Ribulose 5-phosphate. 6-Phospho-D-gluconate + NAD+ <=> D-Ribulose 5-phosphate + CO2 + NADH + H+ (R10221, EC 1.1.1.343). Catalysed by 6-phosphogluconate dehydrogenase: gnd, gndA.
  beta-D-Glucose 6-phosphate <=> D-Glucono-1,5-lactone 6-phosphate. beta-D-Glucose 6-phosphate + NAD+ <=> D-Glucono-1,5-lactone 6-phosphate + NADH + H+ (R10907, EC 1.1.1.363). Catalysed by glucose-6-phosphate 1-dehydrogenase: Dvina_10125, zwf.
  alpha-D-Glucose 6-phosphate <=> beta-D-Fructose 6-phosphate (R02740, EC 5.3.1.9). Catalysed by glucose-6-phosphate isomerase: Dvina_10130, pgi; glucose/mannose-6-phosphate isomerase: Dvina_48600.
  alpha-D-Glucose 6-phosphate <=> D-Fructose 6-phosphate (R13199, EC 5.3.1.9). Catalysed by glucose-6-phosphate isomerase: Dvina_10130, pgi; glucose/mannose-6-phosphate isomerase: Dvina_48600.
  D-Glucose 1-phosphate <=> D-Glucose 6-phosphate (R08639, EC 5.4.2.2). Catalysed by phosphoglucomutase: Dvina_27155.
  D-Glucose 6-phosphate <=> D-Glucose. ATP + D-Glucose <=> ADP + D-Glucose 6-phosphate (R00299, EC 2.7.1.2). Catalysed by glucokinase: Dvina_02655, Dvina_40160, Dvina_43265, Dvina_44615.
  D-Glucono-1,5-lactone <=> D-Gluconic acid. D-Glucono-1,5-lactone + H2O <=> D-Gluconic acid (R01519, EC 3.1.1.17). Catalysed by gluconolactonase: Dvina_24535.
  D-Gluconic acid <=> 6-Phospho-D-gluconate. ATP + D-Gluconic acid <=> ADP + 6-Phospho-D-gluconate (R01737, EC 2.7.1.12). Catalysed by gluconokinase: Dvina_11905; gluconokinase: Dvina_29540.
  D-Glucose 6-phosphate <=> D-Fructose 6-phosphate (R00771, EC 5.3.1.9). Catalysed by glucose-6-phosphate isomerase: Dvina_10130, pgi; glucose/mannose-6-phosphate isomerase: Dvina_48600.
  D-Glucose 6-phosphate <=> 1D-myo-Inositol 3-phosphate (R07324, EC 5.5.1.4). Catalysed by myo-inositol-1-phosphate synthase: Dvina_11340, Dvina_53755.
  1D-myo-Inositol 3-phosphate <=> myo-Inositol. 1D-myo-Inositol 3-phosphate + H2O <=> myo-Inositol + Orthophosphate (R01187, EC 3.1.3.25). Catalysed by myo-inositol-1(or 4)-monophosphatase: Dvina_05470, Dvina_09175, Dvina_14715, Dvina_29200, Dvina_32935.
  myo-Inositol <=> 2,4,6/3,5-Pentahydroxycyclohexanone. myo-Inositol + NAD+ <=> 2,4,6/3,5-Pentahydroxycyclohexanone + NADH + H+ (R01183, EC 1.1.1.18). Catalysed by myo-inositol 2-dehydrogenase / D-chiro-inositol 1-dehydrogenase: Dvina_05460.
  2,4,6/3,5-Pentahydroxycyclohexanone <=> 1-Amino-1-deoxy-scyllo-inositol. L-Glutamine + 2,4,6/3,5-Pentahydroxycyclohexanone <=> 2-Oxoglutaramate + 1-Amino-1-deoxy-scyllo-inositol (R02781, EC 2.6.1.50). Catalysed by L-glutamine:scyllo-inosose aminotransferase: Dvina_05410.
  D-Glucose 6-phosphate <=> 2-Deoxy-scyllo-inosose. D-Glucose 6-phosphate <=> 2-Deoxy-scyllo-inosose + Orthophosphate (R08617, EC 4.2.3.124). Catalysed by 2-deoxy-scyllo-inosose synthase: Dvina_26405.
  2-Deoxy-scyllo-inosamine <=> 3-Amino-2,3-dideoxy-scyllo-inosose. 2-Deoxy-scyllo-inosamine + NAD+ <=> 3-Amino-2,3-dideoxy-scyllo-inosose + NADH + H+ (R08892, EC 1.1.1.329). Catalysed by 2-deoxy-scyllo-inosamine dehydrogenase: Dvina_05415.
  2-Deoxystreptamine <=> 2'-N-Acetylparomamine. UDP-N-acetyl-alpha-D-glucosamine + 2-Deoxystreptamine <=> UDP + 2'-N-Acetylparomamine (R08894, EC 2.4.1.283). Catalysed by 2-deoxystreptamine N-acetyl-D-glucosaminyltransferase / 2-deoxystreptamine glucosyltransferase: Dvina_05405.
  2'-N-Acetylparomamine <=> Paromamine. 2'-N-Acetylparomamine + H2O <=> Paromamine + Acetate (R08895, EC 3.5.1.112). Catalysed by 2'-N-acetylparomamine deacetylase / 2'''-acetyl-6'''-hydroxyneomycin deacetylase: Dvina_05430.
  2-Deoxystreptamine <=> 2'-Deamino-2'-hydroxyparomamine. UDP-glucose + 2-Deoxystreptamine <=> UDP + 2'-Deamino-2'-hydroxyparomamine (R10096, EC 2.4.1.284). Catalysed by 2-deoxystreptamine N-acetyl-D-glucosaminyltransferase / 2-deoxystreptamine glucosyltransferase: Dvina_05405.
  2-Deoxy-scyllo-inosamine <=> 3-Amino-2,3-dideoxy-scyllo-inosose. 2-Deoxy-scyllo-inosamine + NADP+ <=> 3-Amino-2,3-dideoxy-scyllo-inosose + NADPH + H+ (R10130, EC 1.1.1.329). Catalysed by 2-deoxy-scyllo-inosamine dehydrogenase: Dvina_05415.
  Starch <=> D-Glucose 1-phosphate. Starch + Orthophosphate <=> Amylose + D-Glucose 1-phosphate (R02111, EC 2.4.1.1). Catalysed by glycogen phosphorylase: Dvina_36810; 4-alpha-glucanotransferase: malQ (Dvina_36325).
  Starch <=> Maltose + Dextrin. Starch <=> Dextrin + Maltose (R02112, EC 3.2.1.1, 3.2.1.133). Catalysed by alpha-amylase: Dvina_26970; cyclomaltodextrinase / maltogenic alpha-amylase / neopullulanase: Dvina_39410; maltose alpha-D-glucosyltransferase / alpha-amylase: treS (Dvina_36605), Dvina_38015, Dvina_47135.
  Maltodextrin <=> Maltose. Maltodextrin + H2O <=> Maltose (R11262, EC 3.2.1.1, 3.2.1.133). Catalysed by alpha-amylase: Dvina_26970; cyclomaltodextrinase / maltogenic alpha-amylase / neopullulanase: Dvina_39410; maltose alpha-D-glucosyltransferase / alpha-amylase: treS, Dvina_38015, Dvina_47135.
  alpha,alpha-Trehalose <=> D-Glucose. alpha,alpha-Trehalose + H2O <=> 2 D-Glucose (R00010, EC 3.2.1.28). Catalysed by alpha,alpha-trehalase: Dvina_16095.
  alpha,alpha-Trehalose <=> D-Glucose. alpha,alpha-Trehalose + Orthophosphate <=> D-Glucose + beta-D-Glucose 1-phosphate (R02727, EC 2.4.1.64). Catalysed by alpha,alpha-trehalose phosphorylase: Dvina_47710.
  L-Homoserine <=> O-Succinyl-L-homoserine. Succinyl-CoA + L-Homoserine <=> CoA + O-Succinyl-L-homoserine (R01777, EC 2.3.1.46). Catalysed by homoserine O-acetyltransferase/O-succinyltransferase: Dvina_29055.
  O-Succinyl-L-homoserine <=> Succinate + L-Cystathionine. O-Succinyl-L-homoserine + L-Cysteine <=> L-Cystathionine + Succinate (R03260, EC 2.5.1.48). Catalysed by cystathionine gamma-synthase: Dvina_49020.
  Succinate <=> Succinyl-CoA. ATP + Succinate + CoA <=> ADP + Orthophosphate + Succinyl-CoA (R00405, EC 6.2.1.5). Catalysed by succinyl-CoA synthetase alpha subunit: sucD (Dvina_49355); succinyl-CoA synthetase beta subunit: sucC (Dvina_49360).
  Succinate <=> Fumarate. Quinone + Succinate <=> Hydroquinone + Fumarate (R02164, EC 1.3.5.1). Catalysed by succinate dehydrogenase flavoprotein subunit: Dvina_05135, Dvina_14070; succinate dehydrogenase iron-sulfur subunit: Dvina_05130, Dvina_14075; succinate dehydrogenase cytochrome b subunit: Dvina_14065.
  L-Threonine <=> Glycine. L-Threonine <=> Glycine + Acetaldehyde (R00751, EC 4.1.2.48). Catalysed by threonine aldolase: Dvina_34500, Dvina_44450.
  L-Threonine <=> 2-Oxobutanoate. L-Threonine <=> 2-Oxobutanoate + Ammonia (R00996, EC 4.3.1.19). Catalysed by threonine dehydratase: Dvina_11185, Dvina_37145, Dvina_49005, Dvina_52450.
  Dihydrokalafungin dihydroquinone form <=> DHKred-OH. Dihydrokalafungin dihydroquinone form + Reduced FMN + Oxygen <=> DHKred-OH + FMN + H2O (R09313, EC 1.14.14.-). Catalysed by two-component flavin-dependent monooxygenase: Dvina_17805.
  dTDP-3-amino-2,3,6-trideoxy-C-methyl-D-erythro-hexopyranos-4-ulose <=> dTDP-L-4-oxovancosamine (R06628, EC 5.1.3.-). Catalysed by 5-epimerase: Dvina_17755.
  dTDP-3-amino-2,3,6-trideoxy-4-keto-D-glucose <=> dTDP-3-amino-4-oxo-2,3,6-trideoxy-L-allose (R11138). Catalysed by 5-epimerase: Dvina_17755.
  gamma-Carotene <=> Chlorobactene. gamma-Carotene + 2 Acceptor <=> Chlorobactene + 2 Reduced acceptor (R07541, EC 1.3.99.39). Catalysed by carotenoid phi-ring synthase / carotenoid chi-ring synthase: Dvina_31770.
  dTDP-4-oxo-2-deoxy-alpha-D-pentos-2-ene <=> dTDP-4-oxo-2-deoxy-beta-L-xylose. dTDP-4-oxo-2-deoxy-alpha-D-pentos-2-ene + NADPH + H+ <=> dTDP-4-oxo-2-deoxy-beta-L-xylose + NADP+ (R11474, EC 1.1.1.-). Catalysed by NDP-hexose C3-ketoreductase / dTDP-4-oxo-2-deoxy-alpha-D-pentos-2-ene 2,3-reductase: Dvina_50620.
  Penicillin <=> 6-Aminopenicillanate. Penicillin + H2O <=> Carboxylate + 6-Aminopenicillanate (R02170, EC 3.5.1.11). Catalysed by penicillin G amidase: Dvina_39475.
  Penicillin <=> Penicilloic acid. Penicillin + H2O <=> Penicilloic acid (R06363, EC 3.5.2.6). Catalysed by beta-lactamase class A: Dvina_30785.
  Fe-coproporphyrin III <=> Coproporphyrin III. Fe-coproporphyrin III + 2 H+ <=> Coproporphyrin III + Fe2+ (R11329, EC 4.99.1.9). Catalysed by protoporphyrin/coproporphyrin ferrochelatase: Dvina_10555.
  Aminofructose 6-phosphate <=> Iminoerythrose 4-phosphate. Aminofructose 6-phosphate + D-Ribose 5-phosphate <=> Iminoerythrose 4-phosphate + Sedoheptulose 7-phosphate (R06590, EC 2.2.1.1). Catalysed by transketolase: Dvina_10140, Dvina_38220, Dvina_38225.
  AMP <=> ADP. ATP + AMP <=> 2 ADP (R00127, EC 2.7.4.3). Catalysed by adenylate kinase: Dvina_27160, Dvina_28155, Dvina_49715.
  IMP <=> 1-(5'-Phosphoribosyl)-5-formamido-4-imidazolecarboxamide. IMP + H2O <=> 1-(5'-Phosphoribosyl)-5-formamido-4-imidazolecarboxamide (R01127, EC 3.5.4.10). Catalysed by phosphoribosylaminoimidazolecarboxamide formyltransferase / IMP cyclohydrolase: Dvina_16875, purH (Dvina_49335).
  IMP <=> Xanthosine 5'-phosphate. IMP + NAD+ + H2O <=> Xanthosine 5'-phosphate + NADH + H+ (R01130, EC 1.1.1.205). Catalysed by IMP dehydrogenase: Dvina_49470, guaB (Dvina_49475).
  Xanthosine 5'-phosphate <=> Xanthine. Xanthosine 5'-phosphate + Diphosphate <=> Xanthine + 5-Phospho-alpha-D-ribose 1-diphosphate (R02142, EC 2.4.2.8). Catalysed by hypoxanthine phosphoribosyltransferase: hpt (Dvina_03040).
  Xanthosine 5'-phosphate <=> Xanthosine. Xanthosine 5'-phosphate + H2O <=> Xanthosine + Orthophosphate (R02719, EC 3.1.3.5). Catalysed by 5'-nucleotidase: Dvina_06660; 5'-nucleotidase: Dvina_10560; 5'/3'-nucleotidase: Dvina_07130, Dvina_08915.
  Xanthosine <=> Xanthine. Xanthosine + Orthophosphate <=> Xanthine + alpha-D-Ribose 1-phosphate (R02297, EC 2.4.2.1). Catalysed by purine-nucleoside phosphorylase: deoD (Dvina_50880).
  L-Asparagine <=> L-Aspartate. L-Asparagine + H2O <=> L-Aspartate + Ammonia (R00485, EC 3.5.1.1). Catalysed by L-asparaginase: Dvina_09335.
  Sulfate <=> Adenylyl sulfate. ATP + Sulfate <=> Diphosphate + Adenylyl sulfate (R00529, EC 2.7.7.4). Catalysed by sulfate adenylyltransferase subunit 1: cysN (Dvina_04595); sulfate adenylyltransferase subunit 2: cysD (Dvina_04590); sulfate adenylyltransferase: cysC (Dvina_49255).
  L-Asparagine <=> L-Aspartate. ATP + L-Aspartate + L-Glutamine + H2O <=> AMP + Diphosphate + L-Asparagine + L-Glutamate (R00578, EC 6.3.5.4). Catalysed by asparagine synthase (glutamine-hydrolysing): Dvina_07550, asnB (Dvina_10370), asnB (Dvina_16220), asnB (Dvina_22310), asnB (Dvina_34495), asnB (Dvina_35015), asnB (Dvina_39120), asnB (Dvina_41765).
  N-Acetylornithine <=> L-Ornithine. N-Acetylornithine + H2O <=> Acetate + L-Ornithine (R00669, EC 3.5.1.16). Catalysed by acetylornithine deacetylase: Dvina_12515.
  Ethanol <=> Acetaldehyde. Ethanol + NADP+ <=> Acetaldehyde + NADPH + H+ (R00746, EC 1.1.1.2). Catalysed by alcohol dehydrogenase (NADP+): Dvina_02360, Dvina_11820.
  Ethanol <=> Acetaldehyde. Ethanol + NAD+ <=> Acetaldehyde + NADH + H+ (R00754, EC 1.1.1.1). Catalysed by S-(hydroxymethyl)glutathione dehydrogenase / alcohol dehydrogenase: Dvina_42745; acetaldehyde dehydrogenase / alcohol dehydrogenase: adhE (Dvina_23495).
  5-Phosphoribosylamine <=> 5-Phospho-alpha-D-ribose 1-diphosphate. 5-Phosphoribosylamine + Diphosphate + L-Glutamate <=> L-Glutamine + 5-Phospho-alpha-D-ribose 1-diphosphate + H2O (R01072, EC 2.4.2.14). Catalysed by amidophosphoribosyltransferase: Dvina_52165.
  L-Leucine <=> 4-Methyl-2-oxopentanoate. L-Leucine + H2O + NAD+ <=> 4-Methyl-2-oxopentanoate + Ammonia + NADH + H+ (R01088, EC 1.4.1.9). Catalysed by leucine dehydrogenase: Dvina_22340.
  L-Leucine <=> 4-Methyl-2-oxopentanoate. L-Leucine + 2-Oxoglutarate <=> 4-Methyl-2-oxopentanoate + L-Glutamate (R01090, EC 2.6.1.42). Catalysed by branched-chain amino acid aminotransferase: Dvina_07935, Dvina_46435, Dvina_50490.
  Butanoyl-CoA <=> Crotonoyl-CoA. Butanoyl-CoA + FAD <=> FADH2 + Crotonoyl-CoA (R01175, EC 1.3.8.7). Catalysed by acyl-CoA dehydrogenase: Dvina_02950, Dvina_09580, Dvina_12735, Dvina_12800.
  alpha-D-Glucose <=> beta-D-Glucose (R01602, EC 5.1.3.3). Catalysed by aldose 1-epimerase: Dvina_50590.
  beta-D-Glucose <=> beta-D-Glucose 6-phosphate. ATP + beta-D-Glucose <=> ADP + beta-D-Glucose 6-phosphate (R01600, EC 2.7.1.2). Catalysed by glucokinase: Dvina_02655, Dvina_40160, Dvina_43265, Dvina_44615.
  beta-D-Glucose <=> beta-D-Glucose 6-phosphate. Polyphosphate + beta-D-Glucose <=> Polyphosphate + beta-D-Glucose 6-phosphate (R02187, EC 2.7.1.63). Catalysed by polyphosphate glucokinase: Dvina_27855, Dvina_40150.
  Apo-[acyl-carrier protein] <=> Acyl-carrier protein. CoA + Apo-[acyl-carrier protein] <=> Adenosine 3',5'-bisphosphate + Acyl-carrier protein (R01625, EC 2.7.8.7). Catalysed by enterobactin synthetase component D / holo-[acyl-carrier protein] synthase: Dvina_31150.
  alpha-D-Glucose <=> alpha-D-Glucose 6-phosphate. ATP + alpha-D-Glucose <=> ADP + alpha-D-Glucose 6-phosphate (R01786, EC 2.7.1.2). Catalysed by glucokinase: Dvina_02655, Dvina_40160, Dvina_43265, Dvina_44615.
  (S)-3-Hydroxybutanoyl-CoA <=> Acetoacetyl-CoA. (S)-3-Hydroxybutanoyl-CoA + NAD+ <=> Acetoacetyl-CoA + NADH + H+ (R01975, EC 1.1.1.35). Catalysed by 3-hydroxyacyl-CoA dehydrogenase / enoyl-CoA hydratase / 3-hydroxybutyryl-CoA epimerase: Dvina_18445, Dvina_27630.
  alpha-D-Glucose <=> alpha-D-Glucose 6-phosphate. Polyphosphate + alpha-D-Glucose <=> Polyphosphate + alpha-D-Glucose 6-phosphate (R02189, EC 2.7.1.63). Catalysed by polyphosphate glucokinase: Dvina_27855, Dvina_40150.
  N-Acetylornithine <=> N-Acetyl-L-glutamate 5-semialdehyde. N-Acetylornithine + 2-Oxoglutarate <=> N-Acetyl-L-glutamate 5-semialdehyde + L-Glutamate (R02283, EC 2.6.1.11). Catalysed by acetylornithine/N-succinyldiaminopimelate aminotransferase: Dvina_41855.
  Prunasin <=> Mandelonitrile. Prunasin + H2O <=> Mandelonitrile + D-Glucose (R02558, EC 3.2.1.21). Catalysed by beta-glucosidase: Dvina_14850, Dvina_17705, Dvina_19920, Dvina_23800, Dvina_26745, Dvina_29695, Dvina_38945; beta-glucosidase: Dvina_09535, Dvina_10795, Dvina_19890, Dvina_20985, Dvina_27815, Dvina_34360, Dvina_45355.
  Prunasin <=> Amygdalin. Prunasin + D-Glucose <=> Amygdalin + H2O (R02985, EC 3.2.1.21). Catalysed by beta-glucosidase: Dvina_14850, Dvina_17705, Dvina_19920, Dvina_23800, Dvina_26745, Dvina_29695, Dvina_38945; beta-glucosidase: Dvina_09535, Dvina_10795, Dvina_19890, Dvina_20985, Dvina_27815, Dvina_34360, Dvina_45355.
  (S)-3-Hydroxybutanoyl-CoA <=> Crotonoyl-CoA. (S)-3-Hydroxybutanoyl-CoA <=> Crotonoyl-CoA + H2O (R03026, EC 4.2.1.17). Catalysed by enoyl-CoA hydratase: Dvina_07720; 3-hydroxyacyl-CoA dehydrogenase / enoyl-CoA hydratase / 3-hydroxybutyryl-CoA epimerase: Dvina_18445, Dvina_27630.
  (S)-2-Methylbutanoyl-CoA <=> 2-Methylbut-2-enoyl-CoA. (S)-2-Methylbutanoyl-CoA + Acceptor <=> 2-Methylbut-2-enoyl-CoA + Reduced acceptor (R03172, EC 1.3.8.5, 1.3.8.7). Catalysed by acyl-CoA dehydrogenase: Dvina_02950, Dvina_09580, Dvina_12735, Dvina_12800; short-chain 2-methylacyl-CoA dehydrogenase: Dvina_00190.
  Links (S)-2-Methylbutanoyl-CoA and CoA. (S)-2-Methylbutanoyl-CoA + Enzyme N6-(dihydrolipoyl)lysine <=> CoA + [Dihydrolipoyllysine-residue (2-methylpropanoyl)transferase] S-(2-methylbutanoyl)dihydrolipoyllysine (R03174, EC 2.3.1.168). Catalysed by 2-oxoisovalerate dehydrogenase E2 component (dihydrolipoyl transacylase): Dvina_00485, Dvina_26275.
  5-Phosphoribosylamine <=> 5'-Phosphoribosylglycinamide. ATP + 5-Phosphoribosylamine + Glycine <=> ADP + Orthophosphate + 5'-Phosphoribosylglycinamide (R04144, EC 6.3.4.13). Catalysed by phosphoribosylamine---glycine ligase: purD (Dvina_53395).
  5'-Phosphoribosylglycinamide <=> 5'-Phosphoribosyl-N-formylglycinamide. 10-Formyltetrahydrofolate + 5'-Phosphoribosylglycinamide <=> Tetrahydrofolate + 5'-Phosphoribosyl-N-formylglycinamide (R04325, EC 2.1.2.2). Catalysed by phosphoribosylglycinamide formyltransferase 1: Dvina_49340.
  5'-Phosphoribosyl-N-formylglycinamide <=> 2-(Formamido)-N1-(5'-phosphoribosyl)acetamidine. ATP + 5'-Phosphoribosyl-N-formylglycinamide + L-Glutamine + H2O <=> ADP + Orthophosphate + 2-(Formamido)-N1-(5'-phosphoribosyl)acetamidine + L-Glutamate (R04463, EC 6.3.5.3). Catalysed by phosphoribosylformylglycinamidine synthase subunit PurS: purS (Dvina_52335); phosphoribosylformylglycinamidine synthase subunit PurQ / glutaminase: purQ; phosphoribosylformylglycinamidine synthase subunit PurL: purL (Dvina_52325).
  2-(Formamido)-N1-(5'-phosphoribosyl)acetamidine <=> Aminoimidazole ribotide. ATP + 2-(Formamido)-N1-(5'-phosphoribosyl)acetamidine <=> ADP + Orthophosphate + Aminoimidazole ribotide (R04208, EC 6.3.3.1). Catalysed by phosphoribosylformylglycinamidine cyclo-ligase: Dvina_52170.
  Aminoimidazole ribotide <=> 5-Carboxyamino-1-(5-phospho-D-ribosyl)imidazole. ATP + Aminoimidazole ribotide + HCO3- <=> ADP + Orthophosphate + 5-Carboxyamino-1-(5-phospho-D-ribosyl)imidazole (R07404, EC 6.3.4.18). Catalysed by 5-(carboxyamino)imidazole ribonucleotide synthase: Dvina_48905.
  5-Carboxyamino-1-(5-phospho-D-ribosyl)imidazole <=> 1-(5-Phospho-D-ribosyl)-5-amino-4-imidazolecarboxylate (R07405, EC 5.4.99.18). Catalysed by 5-(carboxyamino)imidazole ribonucleotide mutase: purE (Dvina_48900).
  1-(5-Phospho-D-ribosyl)-5-amino-4-imidazolecarboxylate <=> 1-(5'-Phosphoribosyl)-5-amino-4-(N-succinocarboxamide)-imidazole. ATP + 1-(5-Phospho-D-ribosyl)-5-amino-4-imidazolecarboxylate + L-Aspartate <=> ADP + Orthophosphate + 1-(5'-Phosphoribosyl)-5-amino-4-(N-succinocarboxamide)-imidazole (R04591, EC 6.3.2.6). Catalysed by phosphoribosylaminoimidazole-succinocarboxamide synthase: Dvina_43230.
  1-(5'-Phosphoribosyl)-5-amino-4-(N-succinocarboxamide)-imidazole <=> 1-(5'-Phosphoribosyl)-5-amino-4-imidazolecarboxamide. 1-(5'-Phosphoribosyl)-5-amino-4-(N-succinocarboxamide)-imidazole <=> Fumarate + 1-(5'-Phosphoribosyl)-5-amino-4-imidazolecarboxamide (R04559, EC 4.3.2.2). Catalysed by adenylosuccinate lyase: Dvina_52340.
  1-(5'-Phosphoribosyl)-5-amino-4-imidazolecarboxamide <=> 1-(5'-Phosphoribosyl)-5-formamido-4-imidazolecarboxamide. 10-Formyltetrahydrofolate + 1-(5'-Phosphoribosyl)-5-amino-4-imidazolecarboxamide <=> Tetrahydrofolate + 1-(5'-Phosphoribosyl)-5-formamido-4-imidazolecarboxamide (R04560, EC 2.1.2.3). Catalysed by phosphoribosylaminoimidazolecarboxamide formyltransferase / IMP cyclohydrolase: Dvina_16875, purH.
  (2S,3S)-3-Hydroxy-2-methylbutanoyl-CoA <=> 2-Methylacetoacetyl-CoA. (2S,3S)-3-Hydroxy-2-methylbutanoyl-CoA + NAD+ <=> 2-Methylacetoacetyl-CoA + NADH + H+ (R04203, EC 1.1.1.35). Catalysed by 3-hydroxyacyl-CoA dehydrogenase / enoyl-CoA hydratase / 3-hydroxybutyryl-CoA epimerase: Dvina_18445, Dvina_27630.
  (2S,3S)-3-Hydroxy-2-methylbutanoyl-CoA <=> 2-Methylbut-2-enoyl-CoA. (2S,3S)-3-Hydroxy-2-methylbutanoyl-CoA <=> 2-Methylbut-2-enoyl-CoA + H2O (R04204, EC 4.2.1.17). Catalysed by enoyl-CoA hydratase: Dvina_07720; 3-hydroxyacyl-CoA dehydrogenase / enoyl-CoA hydratase / 3-hydroxybutyryl-CoA epimerase: Dvina_18445, Dvina_27630.
  2-Octaprenyl-6-methoxy-1,4-benzoquinone <=> 2-Octaprenyl-3-methyl-6-methoxy-1,4-benzoquinone. 2-Octaprenyl-6-methoxy-1,4-benzoquinone + S-Adenosyl-L-methionine <=> 2-Octaprenyl-3-methyl-6-methoxy-1,4-benzoquinone + S-Adenosyl-L-homocysteine (R04990). Catalysed by demethylmenaquinone methyltransferase / 2-methoxy-6-polyprenyl-1,4-benzoquinol methylase: Dvina_00875.
  Ethanol <=> Acetaldehyde. Ethanol + 2 Ferricytochrome c <=> 2 Ferrocytochrome c + Acetaldehyde + 2 H+ (R05198, EC 1.1.2.8). Catalysed by alcohol dehydrogenase (cytochrome c): Dvina_01305.
  2-Octaprenyl-3-methyl-5-hydroxy-6-methoxy-1,4-benzoquinone <=> Ubiquinone-8. 2-Octaprenyl-3-methyl-5-hydroxy-6-methoxy-1,4-benzoquinone + S-Adenosyl-L-methionine <=> Ubiquinone-8 + S-Adenosyl-L-homocysteine (R05614, EC 2.1.1.64). Catalysed by 2-polyprenyl-6-hydroxyphenyl methylase / 3-demethylubiquinone-9 3-methyltransferase: Dvina_01255.
  3,5-Dihydroxy-phenylglycine <=> 3,5-Dihydroxyphenylglyoxylate. 3,5-Dihydroxy-phenylglycine + 2-Oxoglutarate <=> 3,5-Dihydroxyphenylglyoxylate + L-Glutamate (R06634, EC 2.6.1.103). Catalysed by (S)-3,5-dihydroxyphenylglycine transaminase: Dvina_13755.
  2'''-N-Acetyl-6'''-deamino-6'''-hydroxyneomycin C <=> 6'''-Deamino-6'''-hydroxyneomycin C. 2'''-N-Acetyl-6'''-deamino-6'''-hydroxyneomycin C + H2O <=> 6'''-Deamino-6'''-hydroxyneomycin C + Acetate (R08901, EC 3.5.1.113). Catalysed by 2'-N-acetylparomamine deacetylase / 2'''-acetyl-6'''-hydroxyneomycin deacetylase: Dvina_05430.
  Butanoyl-CoA <=> Crotonoyl-CoA. Butanoyl-CoA + NADP+ <=> Crotonoyl-CoA + NADPH + H+ (R09738, EC 1.3.1.86). Catalysed by crotonyl-CoA reductase: ccrA (Dvina_07605).
  dTDP-6-deoxy-beta-L-talose <=> dTDP-L-rhamnose (R10279, EC 5.1.3.25). Catalysed by dTDP-L-rhamnose 4-epimerase: Dvina_30985.
  Very-long-chain acyl-CoA <=> Very-long-chain alpha-carboxyacyl-CoA. ATP + Very-long-chain acyl-CoA + HCO3- <=> ADP + Orthophosphate + Very-long-chain alpha-carboxyacyl-CoA (R13256, EC 6.4.1.-). Catalysed by acetyl-CoA/propionyl-CoA/long-chain acyl-CoA carboxylase, biotin carboxylase, biotin carboxyl carrier protein: Dvina_04870; propionyl-CoA/long-chain acyl-CoA carboxylase carboxyl transferase subunit: Dvina_04910.
  Bilirubin <=> Biliverdin. Bilirubin + Oxidised coenzyme F420-(gamma-Glu)n <=> Biliverdin + Reduced coenzyme F420-(gamma-Glu)n (R12481, EC 1.3.98.-). Catalysed by F420H(2)-dependent biliverdin reductase: Dvina_27250.
  Links Very-long-chain acyl-[acyl-carrier protein] and Very-long-chain trans-2-enoyl-[acyl-carrier protein]. Very-long-chain acyl-[acyl-carrier protein] + NAD+ <=> Very-long-chain trans-2-enoyl-[acyl-carrier protein] + NADH + H+ (R13265, EC 1.3.1.118). Catalysed by meromycolic acid enoyl-[acyl-carrier protein] reductase: fabI.
  UDP-glucose <=> D-Glucose 1-phosphate. UTP + D-Glucose 1-phosphate <=> Diphosphate + UDP-glucose (R00289, EC 2.7.7.9). Catalysed by UTP--glucose-1-phosphate uridylyltransferase: Dvina_04195.
  UDP-glucose <=> Amylose. UDP-glucose + Amylose <=> UDP + Amylose (R00292, EC 2.4.1.11). Catalysed by glycogen synthase: Dvina_11460, Dvina_36245.
  D-Fructose <=> D-Fructose 6-phosphate. ATP + D-Fructose <=> ADP + D-Fructose 6-phosphate (R00760, EC 2.7.1.4). Catalysed by fructokinase: Dvina_10375.
  Sucrose <=> D-Fructose. Sucrose + H2O <=> D-Fructose + D-Glucose (R00801, EC 3.2.1.20). Catalysed by alpha-glucosidase: Dvina_04650, Dvina_26975, Dvina_27000, Dvina_28675, Dvina_47145, Dvina_47280.
  UDP-glucose <=> alpha,alpha'-Trehalose 6-phosphate. UDP-glucose + alpha-D-Glucose 6-phosphate <=> UDP + alpha,alpha'-Trehalose 6-phosphate (R02737, EC 2.4.1.15). Catalysed by trehalose 6-phosphate synthase: Dvina_22325, Dvina_46685.
  alpha,alpha'-Trehalose 6-phosphate <=> alpha,alpha-Trehalose. alpha,alpha'-Trehalose 6-phosphate + H2O <=> alpha,alpha-Trehalose + Orthophosphate (R02778, EC 3.1.3.12). Catalysed by trehalose 6-phosphate phosphatase: otsB (Dvina_40435).
  (S)-3-Methyl-2-oxopentanoic acid + Enzyme N6-(lipoyl)lysine <=> [Dihydrolipoyllysine-residue (2-methylpropanoyl)transferase] S-(2-methylbutanoyl)dihydrolipoyllysine + CO2 (R04225, EC 1.2.4.4). Catalysed by 2-oxoisovalerate dehydrogenase E1 component subunit alpha: pdhA (Dvina_00495), Dvina_09120, pdhA (Dvina_26285); 2-oxoisovalerate dehydrogenase E1 component subunit beta: Dvina_00490, Dvina_26280; 2-oxoisovalerate dehydrogenase E1 component: Dvina_45200.
  Prephytoene diphosphate <=> all-trans-Phytoene + Diphosphate (R07270, EC 2.5.1.32). Catalysed by 15-cis-phytoene synthase: Dvina_53025.
  Enzyme N6-(dihydrolipoyl)lysine + NAD+ <=> Enzyme N6-(lipoyl)lysine + NADH + H+ (R07618, EC 1.8.1.4). Catalysed by dihydrolipoyl dehydrogenase: lpdA.
  Long-chain acyl-[acyl-carrier protein] + NAD+ <=> Long-chain trans-2-enoyl-[acyl-carrier protein] + NADH + H+ (R13261, EC 1.3.1.118). Catalysed by meromycolic acid enoyl-[acyl-carrier protein] reductase: fabI.

Other genes on the map:
  Dvina_45575: nitric oxide synthase oxygenase [K00491; EC 1.14.14.47]
  ppdK (Dvina_23530): pyruvate, phosphate dikinase [K01006; EC 2.7.9.1]
  ppdK (Dvina_46330): pyruvate, phosphate dikinase [K01006; EC 2.7.9.1]
  Dvina_25560: SidA/IucD/PvdA family monooxygenase [K10531; EC 1.14.13.195, 1.14.13.196]
  Dvina_01030: hypothetical protein [K19200]
  Dvina_20415: TauD/TfdA family dioxygenase [K20157; EC 1.14.11.40]
  Dvina_05880: flavin reductase family protein [K21297; EC 1.5.1.36]
  Dvina_38690: flavin reductase family protein [K21297; EC 1.5.1.36]

Name of this pathway: Biosynthesis of secondary metabolites - Dactylosporangium vinaceum NRRL B-16297
KEGG pathway dvc01110

Modules complete in this genome:
  Valine/isoleucine biosynthesis, pyruvate => valine / 2-oxobutanoate => isoleucine (M00019)
  C10-C20 isoprenoid biosynthesis, bacteria (M00364)
  C10-C20 isoprenoid biosynthesis, archaea (M00365)
  Histidine biosynthesis, PRPP => histidine (M00026)
  Glyoxylate cycle (M00012)
  Pantothenate biosynthesis, valine/L-aspartate => pantothenate (M00119)
  Threonine biosynthesis, aspartate => homoserine => threonine (M00018)
  Heme biosynthesis, plants and bacteria, glutamate => heme (M00121)
  C5 isoprenoid biosynthesis, non-mevalonate pathway (M00096)
  Lycopene biosynthesis, geranylgeranyl-PP => lycopene (M00097)
  Leucine biosynthesis, 2-oxoisovalerate => 2-oxoisocaproate (M00432)
  Siroheme biosynthesis, glutamyl-tRNA => siroheme (M00846)
  dTDP-L-Rha biosynthesis, Glc-1P => dTDP-L-Rha (M00793)
  Deferoxamine biosynthesis, lysine => deferoxamine E/B (M01053)
  Ornithine-ammonia cycle (M00978)
